Primary bile acid biosynthesis in an organism or community that the file does not name
Subsystem of Pseudomonas_SEED_model (Waschina/gapseqEval), a genome-scale metabolic model of an organism or community that the file does not name. It holds 7 reactions and 10 genes.
The model file names no subsystems; reactions are grouped by the subsystem or pathway that their identifiers have in BiGG, VMH, KEGG or MetaCyc, so a group may be only a fragment of its pathway.

- H2O + Taurochenodeoxycholate <=> Taurine + Chenodiol in the cytosol_0. chenodeoxycholoyltaurine amidohydrolase (EC 3.5.1.24, 3.5.1.74), encoded by 6666666.524384.peg.856 or 6666666.524384.peg.5213 or 6666666.524384.peg.5829 or 6666666.524384.peg.5775.
- H2O + Taurocholate <=> Taurine + Cholate in the cytosol_0. Taurocholate amidohydrolase (EC 3.5.1.24), encoded by 6666666.524384.peg.856 or 6666666.524384.peg.5213 or 6666666.524384.peg.5829 or 6666666.524384.peg.5775.
- H2O + Choloyl-CoA <=> CoA + 2 H+ + Cholate in the cytosol_0. choloyl-CoA hydrolase (EC 3.1.2.27), encoded by 6666666.524384.peg.790.
- H2O + Glycocholate <=> Glycine + Cholate in the cytosol_0. Glycocholate amidohydrolase (EC 3.5.1.24), encoded by 6666666.524384.peg.856 or 6666666.524384.peg.5213 or 6666666.524384.peg.5829 or 6666666.524384.peg.5775.
- H2O + Glycochenodeoxycholate <=> Glycine + Chenodiol in the cytosol_0. Glycochenodeoxycholate amidohydrolase (EC 3.5.1.24), encoded by 6666666.524384.peg.856 or 6666666.524384.peg.5213 or 6666666.524384.peg.5829 or 6666666.524384.peg.5775.
- NAD + 3alpha,7alpha,12alpha,24-Tetrahydroxy-5beta-cholestanoyl-CoA <=> NADH + H+ + 3alpha,7alpha,12alpha-Trihydroxy-5beta-24-oxocholestanoyl-CoA in the cytosol_0. 3alpha 7alpha 12alpha 24 tetrahydroxy 5beta cholestanoyl CoA NAD plus oxidoreductase (EC 1.1.1.35), encoded by 6666666.524384.peg.1829 or 6666666.524384.peg.3198 or 6666666.524384.peg.1714 or 6666666.524384.peg.2699 or 6666666.524384.peg.5466.
- NAD + 3alpha,7alpha,24-Trihydroxy-5beta-cholestanoyl-CoA <=> NADH + H+ + 3alpha,7alpha-Dihydroxy-5beta-24-oxocholestanoyl-CoA in the cytosol_0. 3alpha 7alpha 24 trihydroxy 5beta cholestanoyl CoA NAD plus oxidoreductase (EC 1.1.1.35), encoded by 6666666.524384.peg.1829 or 6666666.524384.peg.3198 or 6666666.524384.peg.1714 or 6666666.524384.peg.2699 or 6666666.524384.peg.5466.